EMBL GEMs Advenella mimigardefordensis DPN7: Glycolysis
Organism: Advenella mimigardefordensis DPN7
3 reactions and 4 genes.
The model file names no subsystems; reactions are grouped by the subsystem or pathway that their identifiers have in BiGG, VMH, KEGG or MetaCyc, so a group may be only a fragment of its pathway.

- ATP + 2 H+ + 2-Dehydro-D-gluconate -> ADP + 6-Phospho-2-dehydro-D-gluconate in the cytosol. Dehydrogluconokinase (EC 2.7.1.13), encoded by WP_025374707.1.
- NADPH + 6-Phospho-2-dehydro-D-gluconate <-> 6-Phospho-D-gluconate + 2 H+ + NADP+ in the cytosol. Phosphogluconate 2 dehydrogenase (EC 1.1.1.43), encoded by WP_025372026.1.
- FAD [cytosol] + D-Gluconate [periplasm] <-> FADH2 [cytosol] + 2-Dehydro-D-gluconate [periplasm]. GADktpp (EC 1.1.99.3), encoded by WP_025372255.1 and WP_025374743.1.